v4.1.2 (Halion1/dFBA-Y.lipo): Propanoate metabolism
Organism: Yarrowia lipolytica
23 reactions and 28 genes.

- 2-oxoglutarate + gamma-aminobutyrate => L-glutamate + succinic semialdehyde in the cytoplasm. 4-aminobutyrate transaminase (EC 2.6.1.19), encoded by YALI0E18238g. PMID 10590462. KEGG R01648. Reaction included due to bidirectional BLAST with S. cerevisiae gene, added by getModelFromHomology
- acetate + ATP + CoA => acetyl-CoA + AMP + diphosphate in the cytoplasm. acetyl-CoA synthetase (EC 6.2.1.1), encoded by YALI0F05962g. PMID 8910545. KEGG R00235. Reaction included due to bidirectional BLAST with S. cerevisiae gene, added by getModelFromHomology
- 2 acetyl-CoA => acetoacetyl-CoA + CoA in the cytoplasm. acetyl-CoA C-acetyltransferase (EC 2.3.1.9), encoded by YALI0B08536g or YALI0E11099g.
- acetyl-CoA + ATP + bicarbonate => ADP + H+ + malonyl-CoA + phosphate in the cytoplasm. acetyl-CoA carboxylase, reaction (EC 6.3.4.14), encoded by YALI0E30591g and YALI0C11407g. KEGG R00742. Reaction included due to orthology and bidirectional BLAST with S. cerevisiae gene, added by getModelFromHomology
- acetate + ATP + CoA => acetyl-CoA + AMP + diphosphate in the mitochondrion. acetyl-CoA synthetase (EC 6.2.1.1), encoded by YALI0F05962g. KEGG R00235. Reaction included due to bidirectional BLAST with S. cerevisiae gene, added by getModelFromHomology
- 2 acetyl-CoA => acetoacetyl-CoA + CoA in the mitochondrion. acetyl-CoA C-acetyltransferase (EC 2.3.1.9), encoded by YALI0B08536g or YALI0E11099g.
- acetyl-CoA + ATP + bicarbonate => ADP + H+ + phosphate + malonyl-CoA in the mitochondrion. acetyl-Coa carboxylase (EC 6.3.4.14, 6.4.1.2), encoded by YALI0C11407g. PMID 14761959. KEGG R00742. Reaction included due to bidirectional BLAST with S. cerevisiae gene, added by getModelFromHomology
- ATP + CoA + acetate => acetyl-CoA + AMP + diphosphate in the nucleus. acetyl-CoA synthetase nuclear (EC 6.2.1.1), encoded by YALI0F05962g. PMID 16857587. KEGG R00235. Reaction included due to bidirectional BLAST with S. cerevisiae gene, added by getModelFromHomology
- 2-methylcitrate <=> (2S,3R)-3-hydroxybutane-1,2,3-tricarboxylic acid in the mitochondrion. aconitase (EC 4.2.1.79), encoded by YALI0F02497g. PMID 16332871. Reaction included due to orthology and bidirectional BLAST with S. cerevisiae gene, added by getModelFromHomology
- L-glycine + NAD + THF => 5,10-methylenetetrahydrofolate + ammonium + CO2 + NADH in the mitochondrion. glycine cleavage system (EC 1.4.4.2, 1.8.1.4, 2.1.2.10), encoded by YALI0E00242g and YALI0F02849g and YALI0D20768g and YALI0A09856g. Reaction included due to orthology and bidirectional BLAST with S. cerevisiae gene, added by getModelFromHomology, manual curated grRules
- ATP + CoA + itaconate <=> ADP + itaconyl-CoA + phosphate in the mitochondrion. itaconate-CoA ligase (ADP-forming) (EC 6.2.1.5), encoded by YALI0D04741g and YALI0E24013g. PMID 9874242. KEGG R02404. Reaction included due to orthology and bidirectional BLAST with S. cerevisiae gene, added by getModelFromHomology
- H+ + methylglyoxal + NADPH => (S)-lactaldehyde + NADP(+) in the cytoplasm. L-lactaldehyde:NADP+ 1-oxidoreductase (EC 1.1.1.-, 1.1.1.21, 1.1.1.265, 1.1.1.283), encoded by YALI0B08052g or YALI0C20251g or YALI0D07062g or YALI0D07634g or YALI0D08778g or YALI0D11616g or YALI0D12386g or YALI0F09097g or YALI0F24937g. PMID 12722185. KEGG R02260.
- CoA + NAD + pyruvate => acetyl-CoA + CO2 + NADH in the mitochondrion. pyruvate dehydrogenase (EC 1.2.4.1, 1.8.1.4, 2.3.1.12), encoded by YALI0E27005g and YALI0F20702g and YALI0D20768g and YALI0B09845g and YALI0D23683g. PMID 8433986. KEGG R00209. Reaction included due to orthology and bidirectional BLAST with S. cerevisiae gene, added by getModelFromHomology, manual curated grRules
- 5,10-methenyl-THF + H2O => 5-formyltetrahydrofolic acid + H+ in the mitochondrion. tetrahydrofolate aminomethyltransferase (EC 1.4.4.2, 1.8.1.4, 2.1.2.10), encoded by YALI0E00242g and YALI0F02849g and YALI0D20768g and YALI0A09856g. Reaction included due to orthology and bidirectional BLAST with S. cerevisiae gene, added by getModelFromHomology, manual curated grRules
- H+ + L-glycine + lipoamide => CO2 + S(8)-aminomethyldihydrolipoamide in the mitochondrion. glycine-cleavage complex (lipoamide) (EC 1.4.4.2, 1.8.1.4, 2.1.2.10), encoded by YALI0E00242g and YALI0F02849g and YALI0D20768g and YALI0A09856g. Reaction included due to orthology and bidirectional BLAST with S. cerevisiae gene, added by getModelFromHomology, manual curated grRules
- S(8)-aminomethyldihydrolipoamide + THF => 5,10-methylenetetrahydrofolate + ammonium + dihydrolipoamide in the mitochondrion. glycine-cleavage system (lipoamide) (EC 1.4.4.2, 1.8.1.4, 2.1.2.10), encoded by YALI0E00242g and YALI0F02849g and YALI0D20768g and YALI0A09856g. Reaction included due to orthology and bidirectional BLAST with S. cerevisiae gene, added by getModelFromHomology, manual curated grRules
- dihydrolipoamide + NAD => H+ + lipoamide + NADH in the mitochondrion. glycine-cleavage complex (lipoamide) (EC 1.2.4.2, 1.4.4.2, 1.8.1.4, 2.1.2.10, 2.3.1.61), encoded by YALI0E00242g and YALI0F02849g and YALI0D20768g and YALI0A09856g. KEGG R01698. Reaction included due to orthology and bidirectional BLAST with S. cerevisiae gene, added by getModelFromHomology, manual curated grRules
- 2-oxoglutarate + H+ + lipoamide => CO2 + S(8)-succinyldihydrolipoamide in the mitochondrion. oxoglutarate dehydrogenase (lipoamide) (EC 1.2.4.2, 1.8.1.4, 2.3.1.61), encoded by YALI0E16929g and YALI0D20768g and YALI0E33517g. PMID 10224250. Reaction included due to bidirectional BLAST with S. cerevisiae gene, added by getModelFromHomology
- CoA + S(8)-succinyldihydrolipoamide => dihydrolipoamide + succinyl-CoA in the mitochondrion. oxoglutarate dehydrogenase (dihydrolipoamide S-succinyltransferase) (EC 1.2.4.2, 1.8.1.4, 2.3.1.61), encoded by YALI0E16929g and YALI0D20768g and YALI0E33517g. PMID 2178788. Reaction included due to bidirectional BLAST with S. cerevisiae gene, added by getModelFromHomology
- ADP + phosphate + succinyl-CoA => ATP + CoA + succinate in the mitochondrion. succinate-CoA ligase (ADP-forming) (EC 6.2.1.5), encoded by YALI0D04741g and YALI0E24013g. PMID 9874242. KEGG R00405. Reaction included due to orthology and bidirectional BLAST with S. cerevisiae gene, added by getModelFromHomology
- H+ + L-glycine + lipoylprotein => CO2 + S(8)-aminomethyldihydrolipoylprotein in the mitochondrion. glycine-cleavage complex (lipoylprotein) (EC 1.4.4.2, 1.8.1.4, 2.1.2.10), encoded by YALI0E00242g and YALI0F02849g and YALI0D20768g and YALI0A09856g. KEGG R03425. Reaction included due to orthology and bidirectional BLAST with S. cerevisiae gene, added by getModelFromHomology, manual curated grRules
- S(8)-aminomethyldihydrolipoylprotein + THF => 5,10-methylenetetrahydrofolate + ammonium + dihydrolipoylprotein in the mitochondrion. glycine-cleavage complex (lipoylprotein) (EC 1.4.4.2, 1.8.1.4, 2.1.2.10), encoded by YALI0E00242g and YALI0F02849g and YALI0D20768g and YALI0A09856g. Reaction included due to orthology and bidirectional BLAST with S. cerevisiae gene, added by getModelFromHomology, manual curated grRules
- dihydrolipoylprotein + NAD => H+ + lipoylprotein + NADH in the mitochondrion. glycine-cleavage complex (lipoylprotein) (EC 1.4.4.2, 1.8.1.4, 2.1.2.10), encoded by YALI0E00242g and YALI0F02849g and YALI0D20768g and YALI0A09856g. KEGG R03815. Reaction included due to orthology and bidirectional BLAST with S. cerevisiae gene, added by getModelFromHomology, manual curated grRules